SRR9274614.asm1 (Gibbons-Lab/2021_microbiome_course_data): Alternate Carbon and Nitrogen source, Amines and Polyamines Metabolism
Organism: an organism or community that the file does not name
3 reactions and 1 gene.
The model file names no subsystems; reactions are grouped by the subsystem or pathway that their identifiers have in BiGG, VMH, KEGG or MetaCyc, so a group may be only a fragment of its pathway.

1. Betaine-aldehyde dehydrogenase (BETALDHy), EC 1.2.1.8
   Betaine aldehyde + H2O + NADP+ → Glycine betaine + 2 H+ + NADPH  (cytosol)

2. Glycine betaine demethylase (GBDM)
   Glycine betaine + H2O + O2 → N,N-Dimethylglycine + Formaldehyde + Hydrogen peroxide  (cytosol)
   Genes: k141_41_24

3. Dimethylglycine dehydrogenase (DMGDH2)
   N,N-Dimethylglycine + H2O + NAD+ ⇌ Formaldehyde + H+ + NADH + Sarcosine  (cytosol)